Path2Models BMID000000140958: Glycine, serine and threonine metabolism
Organism: Staphylothermus hellenicus (strain DSM 12710 / JCM 10830 / BK20S6-10-b1 / P8)
18 reactions and 21 genes.
The model assigns no subsystems; reactions are grouped by the KEGG pathway of their KEGG reaction, so a group may be only a fragment of its pathway. Arrows are two-way because the pipeline did not curate directions.

reaction | equation | compartment | EC | gene rule | PMID
3-Phospho-D-glycerate:NAD+ 2-oxidoreductase | H(+) + NADH(2-) + 3-phospho-hydroxypyruvate <=> 3-phospho-D-glycerate + NAD(+) | intracellular | 1.1.1.95 | SHELL_RS01235 | -
2-Phospho-D-glycerate 2,3-phosphomutase | 3-phospho-D-glycerate <=> 2-phospho-D-glycerate | intracellular | 5.4.2.1, 5.4.2.4 | apgM or MetaCyc_GC4A_491_MONOMER | -
ATP:(R)-glycerate 2-phosphotransferase | H(+) + 2-phospho-D-glycerate + ADP <=> D-glycerate + ATP | intracellular | 2.7.1.165, 2.7.1.31 | SHELL_RS00275 or MetaCyc_GC4A_57_MONOMER | -
D-Glycerate:NADP+ 2-oxidoreductase | H(+) + 3-hydroxypyruvate + NADPH <=> D-glycerate + NADP(+) | intracellular | 1.1.1.79, 1.1.1.81, 1.1.1.92 | MetaCyc_GC4A_57_MONOMER | -
D-Glycerate:NAD+ 2-oxidoreductase | H(+) + NADH(2-) + 3-hydroxypyruvate <=> D-glycerate + NAD(+) | intracellular | 1.1.1.26, 1.1.1.29, 1.1.1.79, 1.1.1.81 | - | -
sarcosine:oxygen oxidoreductase (demethylating) | H2O + sarcosine + dioxygen <=> hydrogen peroxide + glycine + formaldehyde | intracellular | 1.5.3.1 | SHELL_RS03880 or SHELL_RS03895 | -
sarcosine:electron-transfer flavoprotein oxidoreductase (demethylating) | H2O + Electron-transferring flavoprotein + sarcosine <=> a reduced electron-transfer flavoprotein + glycine + formaldehyde | intracellular | 1.5.8.3 | SHELL_RS03880 or SHELL_RS03895 | -
5,10-Methylenetetrahydrofolate:glycine hydroxymethyltransferase | (6R)-5,10-methylenetetrahydrofolate + H2O + glycine <=> L-serine + (6S)-5,6,7,8-tetrahydrofolate | intracellular | 2.1.2.1 | glyA or gcvT or MetaCyc_GC4A_1387_MONOMER | -
O-phospho-L-serine phosphohydrolase | H2O + O-phospho-L-serine <=> L-serine + phosphate | intracellular | 3.1.3.2, 3.1.3.26, 3.1.3.3, 3.1.3.8 | SHELL_RS01395 | -
L-serine ammonia-lyase | NH4(+) + pyruvate <=> L-serine | intracellular | 4.2.1.13, 4.3.1.15, 4.3.1.17, 4.3.1.19 | ilvA | -
L-Serine:glyoxylate aminotransferase | L-serine + glyoxylate <=> glycine + 3-hydroxypyruvate | intracellular | 2.6.1.45 | glyA | -
glycine:lipoylprotein oxidoreductase (decarboxylating and acceptor-aminomethylating) | CO(2) + S(8)-aminomethyldihydrolipoylprotein <=> glycine + lipoylprotein | intracellular | 1.4.4.2 | gcvPB or gcvPA | -
S-aminomethyldihydrolipoylprotein:(6S)-tetrahydrofolate aminomethyltransferase (ammonia-forming) | NH4(+) + dihydrolipoylprotein + (6R)-5,10-methylenetetrahydrofolate <=> (6S)-5,6,7,8-tetrahydrofolate + S(8)-aminomethyldihydrolipoylprotein | intracellular | 2.1.2.10 | gcvT or glyA | -
L-threonine ammonia-lyase (2-oxobutanoate-forming) | NH4(+) + 2-oxobutanoate <=> L-threonine zwitterion | intracellular | 4.3.1.19 | ilvA or MetaCyc_GC4A_288_MONOMER | -
O-phospho-L-homoserine phosphate-lyase (adding water;L-threonine-forming) | O-phosphonato-L-homoserine(2-) + H2O <=> L-threonine zwitterion + phosphate | intracellular | 4.2.3.1, 4.2.99.2 | SHELL_RS03160 or SHELL_RS03620 or SHELL_RS07800 or MetaCyc_GC4A_752_MONOMER | -
Trimethylaminoacetate:L-homosysteine S-methyltransferase | homocysteine zwitterion + betaine <=> N,N-dimethylglycine zwitterion + L-methionine zwitterion | intracellular | 2.1.1.5 | SHELL_RS01925 | -
ATP:L-homoserine O-phosphotransferase | H(+) + O-phosphonato-L-homoserine(2-) + ADP <=> ATP + L-homoserine zwitterion | intracellular | 2.7.1.39 | - | -
ATP:L-aspartate 4-phosphotransferase | ATP + L-aspartate(1-) <=> 4-phosphonato-L-aspartic acid(2-) + ADP | intracellular | 2.7.2.4 | MetaCyc_GC4A_302_MONOMER | -

Genes: apgM, MetaCyc_GC4A_491_MONOMER, SHELL_RS00275, MetaCyc_GC4A_57_MONOMER, SHELL_RS01235, SHELL_RS03880, SHELL_RS03895, SHELL_RS01395, glyA, gcvT, MetaCyc_GC4A_1387_MONOMER, ilvA, MetaCyc_GC4A_288_MONOMER, SHELL_RS03160, SHELL_RS03620, SHELL_RS07800, MetaCyc_GC4A_752_MONOMER, gcvPB, gcvPA, SHELL_RS01925, MetaCyc_GC4A_302_MONOMER